One subsystem of Lactobacillus gasseri MV-22 (Tjmoutinho/Lactobacillus), a genome-scale metabolic model of Lactobacillus gasseri: 5 reactions and 3 genes.
The model file names no subsystems; reactions are grouped by the subsystem or pathway that their identifiers have in BiGG, VMH, KEGG or MetaCyc, so a group may be only a fragment of its pathway.

reaction | equation | compartment | EC | gene rule | PMID
D-erythrose 4-phosphate:NAD+ oxidoreductase | H2O + NAD + D-Erythrose4-phosphate -> NADH + 2 H+ + 4-Phosphoerythronate | cytosol | 1.2.1.72 | 559301_._5_._peg_._1847 | -
ATP:pyridoxal 5'-phosphotransferase | ATP + Pyridoxal <-> ADP + Pyridoxal phosphate + H+ | cytosol | 2.7.1.35 | 559301_._5_._peg_._340 or 559301_._5_._peg_._160 | -
ATP:pyridoxine 5'-phosphotransferase | ATP + Pyridoxol <-> ADP + H+ + Pyridoxine phosphate | cytosol | 2.7.1.-, 2.7.1.35 | 559301_._5_._peg_._340 or 559301_._5_._peg_._160 | -
ATP:pyridoxal 5'-phosphotransferase | ATP + PM <-> ADP + H+ + Pyridoxamine phosphate | cytosol | 2.7.1.35 | 559301_._5_._peg_._340 or 559301_._5_._peg_._160 | -
Pyridoxal 5-phosphate synthase | L-Glutamine + Glyceraldehyde3-phosphate + D-Ribulose5-phosphate -> 3 H2O + Phosphate + Pyridoxal phosphate + L-Glutamate + H+ | cytosol | - | - | -

Subsystem: Vitamin B6 metabolism